A KEGG organism pathway
Organism: Micromonospora sp. L5 (Prokaryotes > Bacteria > Actinomycetota > Micromonospora)
Genes are placed on KEGG's reference pathway by orthology. The organism may not use every step.

## Reactions
Isopenicillin N <=> Penicillin N (R04147, EC 5.1.1.17). Catalysed by isopenicillin-N epimerase: ML5_1645.
Cephalosporin C => Deacetylcephalosporin C. Cephalosporin C + H2O <=> Deacetylcephalosporin C + Acetate (R03062, EC 3.1.1.41). Catalysed by cephalosporin-C deacetylase: ML5_4502, ML5_5002, ML5_5716.
Cephalosporin C => (7R)-7-(5-Carboxy-5-oxopentanoyl)aminocephalosporinate. Cephalosporin C + H2O + Oxygen <=> (7R)-7-(5-Carboxy-5-oxopentanoyl)aminocephalosporinate + Ammonia + Hydrogen peroxide (R07400, EC 1.4.3.3). Catalysed by D-amino-acid oxidase: ML5_2110, ML5_2125.
Penicillin => 6-Aminopenicillanate. Penicillin + H2O <=> Carboxylate + 6-Aminopenicillanate (R02170, EC 3.5.1.11). Catalysed by penicillin G amidase: ML5_5795.
Penicillin => Penicilloic acid. Penicillin + H2O <=> Penicilloic acid (R06363, EC 3.5.2.6). Catalysed by beta-lactamase class A: ML5_1361, ML5_5538.

This pathway is Penicillin and cephalosporin biosynthesis - Micromonospora sp. L5.
KEGG pathway mil00311
Class: Metabolism > Biosynthesis of other secondary metabolites

Penicillins (Penams) and cephalosporins (cephems) are beta-lactam antibiotics containing 6-aminopenicillanate (6-APA) and 7-aminocephalosporanate (7-ACA) nuclei, respectively. 6-APA and 7-ACA are key intermediates for a variety of semisynthetic penicillin and cephalosporin derivatives. Penicillins are produced only by fungi, while cephalosporins (including cephamycins) are produced by fungi and bacteria. Both antibiotics are synthesized from L-2-aminoadipate, L-cysteine and L-valine through a common pathway. It starts with the condensation of these three amino acids by the non-ribosomal peptide synthetase to form the tripeptide delta-(L-2-aminoadipyl)-L-cysteinyl-D-valine (ACV). The linear ACV tripeptide is then converted to bicyclic isopenicillin N by isopenicillin N synthase, in which the beta-lactam ring is formed. Isopenicillin N is the branch point of penicillin and cephalosporin pathways.
